One subsystem of Lactobacillus sp. FMNP02 (Tjmoutinho/Lactobacillus), a genome-scale metabolic model of Lactobacillus sp. FMNP02: 7 reactions and 5 genes.
The model file names no subsystems; reactions are grouped by the subsystem or pathway that their identifiers have in BiGG, VMH, KEGG or MetaCyc, so a group may be only a fragment of its pathway.

1. UDP-N-acetylmuramoyl-L-alanyl-D-glutamate:L-lysine gamma-ligase (ADP-forming), EC 6.3.2.7
   ATP + L-Lysine + UDP-N-acetylmuramoyl-L-alanyl-D-glutamate <-> ADP + Phosphate + H+ + UDP-N-acetylmuramoyl-L-alanyl-D-glutamyl-L-lysine  (cytosol)
   Genes: 1590063_._3_._peg_._1656

2. Undecaprenyl-diphosphate phosphohydrolase, EC 3.6.1.27
   H2O + Bactoprenyl diphosphate -> Phosphate + 2 H+ + Undecaprenylphosphate  (cytosol)
   Genes: 1590063_._3_._peg_._98

3. UDPMurAc(oyl-L-Ala-D-gamma-Glu-L-Lys-D-Ala-D-Ala):undecaprenyl-phosphate phospho-N-acetylmuramoyl-pentapeptide-transferase, EC 2.7.8.13
   Undecaprenylphosphate + UDPMurAc(oyl-L-Ala-D-gamma-Glu-L-Lys-D-Ala-D-Ala) <-> UMP + MurAc(oyl-L-Ala-D-gamma-Glu-L-Lys-D-Ala-D-Ala)-diphospho- undecaprenol  (cytosol)
   Genes: 1590063_._3_._peg_._462

4. UDP-N-acetylmuramoyl-L-alanyl-gamma-D-glutamyl-meso-2,6-diaminopimeloyl-D-alanyl-D-alanine:undecaprenyl-phosphate phospho-N-acetylmuramoyl-pentapeptide-transferase, EC 2.7.8.13
   Undecaprenylphosphate + UDP-N-acetylmuramoyl-L-alanyl-D-glutamyl-6-carboxy-L-lysyl-D-alanyl- D-alanine <-> UMP + Undecaprenyl-diphospho-N-acetylmuramoyl-L-alanyl-D-glutamyl-meso-2-6-diaminopimeloyl-D-alanyl-D-alanine  (cytosol)
   Genes: 1590063_._3_._peg_._462

5. UDP-N-acetyl-D-glucosamine:undecaprenyl-diphospho-N-acetylmuramoyl-L-alanyl-gamma-D-glutamyl-meso-2,6-diaminopimeloyl-D-alanyl-D-alanine 4-beta-N-acetylglucosaminlytransferase, EC 2.4.1.227
   UDP-N-acetylglucosamine + Undecaprenyl-diphospho-N-acetylmuramoyl-L-alanyl-D-glutamyl-meso-2-6-diaminopimeloyl-D-alanyl-D-alanine <-> UDP + Undecaprenyl-diphospho-N-acetylmuramoyl--N-acetylglucosamine-L-ala-D-glu-meso-2-6-diaminopimeloyl-D-ala-D-ala  (cytosol)
   Genes: 1590063_._3_._peg_._464

6. UDP-N-acetyl-D-glucosamine:N-acetyl-alpha-D-muramyl(oyl-L-Ala-gamma-D-Glu-L-Lys-D-Ala-D-Ala)-diphosphoundecaprenol 4-beta-N-acetylglucosaminlytransferase, EC 2.4.1.227
   UDP-N-acetylglucosamine + MurAc(oyl-L-Ala-D-gamma-Glu-L-Lys-D-Ala-D-Ala)-diphospho- undecaprenol <-> UDP + Undecaprenyl-diphospho-N-acetylmuramoyl-(N-acetylglucosamine)-L-alanyl-gamma-D-glutamyl-L-lysyl-D-alanyl-D-alanine  (cytosol)
   Genes: 1590063_._3_._peg_._464

7. Undecaprenyl-diphospho-N-acetylmuramoyl-(N-acetylglucosamine)-L-alanyl-gamma-D-glutamyl-L-lysyl-D-alanyl-D-alanine:ammonia ligase (ADP-forming), EC 6.3.5.-
   ATP + NH3 + Undecaprenyl-diphospho-N-acetylmuramoyl-(N-acetylglucosamine)-L-alanyl-gamma-D-glutamyl-L-lysyl-D-alanyl-D-alanine -> ADP + Phosphate + H+ + Undecaprenyl-diphospho-N-acetylmuramoyl-(N-acetylglucosamine)-L-alanyl-D-isoglutaminyl-L-lysyl-D-alanyl-D-alanine  (cytosol)
   Genes: 1590063_._3_._peg_._866

Genes: 1590063_._3_._peg_._464, 1590063_._3_._peg_._462, 1590063_._3_._peg_._1656, 1590063_._3_._peg_._866, 1590063_._3_._peg_._98

Subsystem: Peptidoglycan biosynthesis